1,4-dimethylbenzene degradation to 4-methylbenzoate in an organism or community that the file does not name
Subsystem of AC (cumbof/muODE), a genome-scale metabolic model of an organism or community that the file does not name. It holds 9 reactions and 8 genes.

reaction | equation | compartment | EC | gene rule | PMID
rxn00957_c0: 4-hydroxybenzaldehyde:NAD+ oxidoreductase | H2O + NAD + p-Hydroxybenzaldehyde <-> 2 H+ + NADH + 4-Hydroxybenzoate | cytosol | 1.2.1.28 | CP102254_1_1737 or CP102254_1_1809 | -
rxn01032_c0: Benzaldehyde:NAD+ oxidoreductase | H2O + NAD + Benzaldehyde <-> 2 H+ + NADH + Benzoate | cytosol | 1.2.1.28 | CP102254_1_1737 | -
rxn01902_c0: Phenylethylalcohol:NAD+ oxidoreductase | NAD + 2-phenylethanol <-> H+ + NADH + alpha-Tolualdehyde | cytosol | 1.1.1.1 | CP102254_1_1132 or CP102254_1_1428 or CP102254_1_157 or CP102254_1_2077 or CP102254_1_2366 or CP102254_1_777 | -
rxn02996_c0: 4-Hydroxyphenylethanol:NAD+ oxidoreductase | NAD + Tyrosol <-> H+ + NADH + 4-Hydroxyphenylacetaldehyde | cytosol | 1.1.1.1 | CP102254_1_1132 or CP102254_1_1428 or CP102254_1_157 or CP102254_1_2077 or CP102254_1_2366 or CP102254_1_777 | -
rxn03601_c0: p-Methylbenzaldehyde:NADP+ oxidoreductase | H2O + NADP + p-Tolualdehyde <-> 2 H+ + NADPH + Toluate | cytosol | 1.2.1.7 | CP102254_1_1737 | -
rxn12782_c0: Benzaldehyde dehydrogenase | H2O + NAD + p-Tolualdehyde <-> 2 H+ + NADH + Toluate | cytosol | 1.2.1.7 | CP102254_1_1737 | -
rxn03934_c0: rxn03934 | H2O + NADP + o-Tolualdehyde <-> 2 H+ + NADPH + o-Toluate | cytosol | 1.2.1.7 | CP102254_1_1737 | -
rxn03935_c0: rxn03935 | H2O + NADP + m-Tolualdehyde <-> 2 H+ + NADPH + m-toluate | cytosol | 1.2.1.7 | CP102254_1_1737 | -
rxn07482_c0: 3-hydroxybenzaldehyde:NAD+ oxidoreductase | H2O + NAD + 3-Hydroxybenzaldehyde <-> 2 H+ + NADH + 3-Hydroxybenzoate | cytosol | 1.2.1.28 | CP102254_1_1737 or CP102254_1_1809 | -

Genes: CP102254_1_1737, CP102254_1_1809, CP102254_1_1132, CP102254_1_1428, CP102254_1_157, CP102254_1_2077, CP102254_1_2366, CP102254_1_777